Biosynthesis of siderophore group nonribosomal peptides in Staphylococcus aureus (strain JKD6008)
Subsystem of Path2Models BMID000000142426, a genome-scale metabolic model of Staphylococcus aureus (strain JKD6008). It holds 1 reaction and 1 gene.
The model assigns no subsystems; reactions are grouped by the KEGG pathway of their KEGG reaction, so a group may be only a fragment of its pathway. Arrows are two-way because the pipeline did not curate directions.

reaction | equation | compartment | EC | gene rule | PMID
MNXR3070_i: chorismate hydroxymutase | chorismate(2-) <=> isochorismate(2-) | intracellular | 5.4.4.2, 5.4.99.6 | SAA6008_00997 | -